filtered-Reactions.tbl (DriesClose/Validation-PaRMMoSaHN): L-tyrosine biosynthesis I
Organism: an organism or community that the file does not name
4 reactions and 3 genes.

reaction | equation | compartment | EC | gene rule | PMID
rxn00483_c0: L-Tryptophan:2-oxoglutarate aminotransferase | 2-Oxoglutarate + L-Tryptophan <=> L-Glutamate + Indolepyruvate | cytosol | 2.6.1.1, 2.6.1.57, 2.6.1.27 | BPNJPA_14310 | -
rxn01947_c0: 5-Hydroxy-L-tryptophan:2-oxoglutarate aminotransferase | 2-Oxoglutarate + 5-Hydroxy-L-tryptophan <=> L-Glutamate + 5-Hydroxyindolepyruvate | cytosol | 2.6.1.1, 2.6.1.57, 2.6.1.27 | BPNJPA_14310 | -
rxn01256_c0: Chorismate pyruvatemutase | Chorismate => Prephenate | cytosol | 5.4.99.5 | BPNJPA_08455 | -
rxn01268_c0: Prephenate:NAD+ oxidoreductase(decarboxylating) | NAD + Prephenate => CO2 + NADH + p-hydroxyphenylpyruvate | cytosol | 1.3.1.12 | BPNJPA_05325 | -